Aminosugar metabolism in Parabacteroides merdae CL03T12C32
Subsystem of AGORA2 Parabacteroides merdae CL03T12C32, a genome-scale metabolic model of Parabacteroides merdae CL03T12C32, version 2.01. It holds 18 reactions and 49 genes.
Reactions are grouped by the subsystem they have in other AGORA2 strains.

1. N-Acetylneuraminate 9-Phosphate Pyruvate-Lyase (Pyruvate-Phosphorylating) (ACNAM9PL), EC 2.5.1.57
   N-acetyl-D-mannosamine 6-phosphate(2-) + H2O + Phosphoenolpyruvate -> N-Acetylneuraminate 9-phosphate + phosphate  (cytoplasm)
   Genes: metK

2. N-Acetylglucosamine-6-Phosphate Deacetylase (AGDC), EC 3.5.1.25
   N-acetyl-D-glucosamine 6-phosphate(2-) + H2O -> Acetate + D-Glucosamine 6-phosphate  (cytoplasm)
   Genes: WP_005647964.1 or HMPREF1060_RS18350 or nagA or HMPREF1060_RS18345

3. Glucosamine-6-Phosphate Deaminase (G6PDA), EC 3.5.99.6
   D-Glucosamine 6-phosphate + H2O -> D-Fructose 6-phosphate + Ammonium  (cytoplasm)
   Genes: HMPREF1060_RS15500 or nagB or HMPREF1060_RS18340 or WP_005647962.1

4. Glutamine-Fructose-6-Phosphate Transaminase (GF6PTA), EC 2.6.1.16
   D-Fructose 6-phosphate + L-glutamine -> D-Glucosamine 6-phosphate + L-glutamate  (cytoplasm)

5. Hexosaminidase (AHEXASE3), EC 3.2.1.52
   N,N-diacetylchitobiose + H2O <-> 2 N-acetyl-D-glucosamine  (cytoplasm)
   Genes: HMPREF1060_RS01825 or HMPREF1060_RS03520 or WP_005645049.1 or HMPREF1060_RS16265 or HMPREF1060_RS09065 or HMPREF1060_RS07240 or HMPREF1060_RS10075 or WP_005642610.1 or WP_005643201.1 or HMPREF1060_RS09275 or HMPREF1060_RS11760 or HMPREF1060_RS20545 or HMPREF1060_RS19125 or WP_005648132.1 or HMPREF1060_RS20540 or HMPREF1060_RS06925 or HMPREF1060_RS15365 or HMPREF1060_RS07080

6. N-Acetylglucosamine 2-Epimerase (ACGAM2E), EC 5.1.3.8
   N-acetyl-D-glucosamine <-> N-acetyl-D-mannosamine  (cytoplasm)
   Genes: HMPREF1060_RS09260 or WP_005645106.1

7. N-acetylneuraminate synthase (ACNAMS), EC 2.5.1.56, 4.1.3.19
   N-acetyl-D-mannosamine + H2O + Phosphoenolpyruvate -> N-acetylneuraminate + phosphate  (cytoplasm)
   Genes: metK

8. N-Acetylneuraminate lyase (ACNML), EC 4.1.3.3
   N-acetylneuraminate -> N-acetyl-D-mannosamine + Pyruvate  (cytoplasm)
   Genes: HMPREF1060_RS09255 or WP_005645105.1 or WP_005645105.1 or HMPREF1060_RS09255

9. UDP-N-acetyl-D-glucosamine 2-epimerase (Hydrolysis) (UAG2EMA), EC 3.2.1.183, 5.1.3.14, 5.1.3.7
   H2O + UDP-N-acetyl-alpha-D-glucosamine(2-) <-> N-acetyl-D-mannosamine + H+ + UDP  (cytoplasm)
   Genes: WP_005642861.1 or WP_005647841.1 or HMPREF1060_RS02530 or HMPREF1060_RS17920

10. N-Acetyl-D-glucosamine amidohydrolase (ACGAMH)
   N-acetyl-D-glucosamine + H2O -> Acetate + D-Glucosamine  (cytoplasm)
   Genes: HMPREF1060_RS13170

11. CDPglucose 4,6-hydro-lyase (CDPGHL), EC 4.2.1.45
   CDPglucose -> CDP-4-dehydro-6-deoxy-D-glucose + H2O  (cytoplasm)
   Genes: HMPREF1060_RS15560 or WP_005647023.1

12. UDPglucosamine 4-epimerase (G4E)
   UDP-glucosamine <-> UDP-galactosamine  (cytoplasm)
   Genes: WP_005648314.1 or WP_005642857.1 or DY317_RS02980 or HMPREF1060_RS19720

13. UDP-N-Acetylglucosamine Diphosphorylase (UAGDP), EC 2.7.7.23
   N-Acetyl-D-glucosamine 1-phosphate + H+ + UTP -> Diphosphate + UDP-N-acetyl-alpha-D-glucosamine(2-)  (cytoplasm)

14. UDP-N-acetylglucosamine 2-epimerase (UAG2E), EC 5.1.3.14
   UDP-N-acetyl-alpha-D-glucosamine(2-) <-> UDP-N-acetyl-D-mannosamine  (cytoplasm)
   Genes: WP_005642861.1 or HMPREF1060_RS02530 or HMPREF1060_RS17920 or WP_005647841.1

15. UDP-N-acetyl-D-mannosamine oxidoreductase (UACMAMO), EC 1.1.1.336
   H2O + 2 NAD+ + UDP-N-acetyl-D-mannosamine -> 3 H+ + 2 NADH + UDP-N-acetyl-D-mannosaminouronate  (cytoplasm)
   Genes: WP_005647830.1

16. UDP-N-Acetylglucosamine 4-Epimerase (UAG4E), EC 5.1.3.7
   UDP-N-acetyl-alpha-D-glucosamine(2-) <-> UDP-N-acetyl-D-galactosamine(2-)  (cytoplasm)
   Genes: DY317_RS02980 or WP_005648314.1 or WP_005642857.1 or HMPREF1060_RS19720

17. UDP-N-acetylglucosamine acyltransferase (UAGAAT), EC 2.3.1.129
   (R)-3-Hydroxytetradecanoyl-[acyl-carrier protein] + UDP-N-acetyl-alpha-D-glucosamine(2-) <-> acyl carrier protein + UDP-3-O-(3-hydroxytetradecanoyl)-N-acetylglucosamine  (cytoplasm)
   Genes: lpxA or HMPREF1060_RS12865 or HMPREF1060_RS13165 or WP_005646190.1

18. UDP-N-acetylglucosamine 1-carboxyvinyltransferase (EC 2.5.1.7) (UAGCVT_r)
   Phosphoenolpyruvate + UDP-N-acetyl-alpha-D-glucosamine(2-) <-> phosphate + UDP-N-acetyl-3-O-(1-carboxyvinyl)-D-glucosamine  (cytoplasm)
   Genes: WP_005648388.1 or HMPREF1060_RS19915